CP022562 (sDiegoMart/coralme): Iron uptake and metabolism
Organism: an organism or community that the file does not name
7 reactions and 6 genes.
The model file names no subsystems; reactions are grouped by the subsystem or pathway that their identifiers have in BiGG, VMH, KEGG or MetaCyc, so a group may be only a fragment of its pathway.

- NADPH + 2 Flavodoxin semi oxidized => H+ + NADP+ + 2 Flavodoxin reduced in the cytosol. Flavodoxin reductase (NADPH) (EC 1.18.1.2), encoded by G_PA14_20140 [CHR29_06275] and G_PA14_19660 [CHR29_23265].
- O2 + NADH + Ornithine => H2O + NAD+ + N5 hydroxyL ornithine in the cytosol. L ornithine 5 monooxygenase (EC 1.13.12.-), encoded by G_PA14_33810 [CHR29_16055].
- H+ + NADP+ + 2 Ferredoxin oxided form 2Fe 2S <=> NADPH + 2 Ferredoxin oxided form 2Fe 2S in the cytosol. Ferredoxin oxidoreductase (EC 1.18.1.2), encoded by G_PA14_14800 [CHR29_07485] and G_PA14_61060 [CHR29_23375].
- H+ + NAD+ + 2 Ferredoxin oxided form 2Fe 2S <=> NADH + 2 Ferredoxin oxided form 2Fe 2S in the cytosol. Ferredoxin oxidoreductase (EC 1.18.1.2), encoded by G_PA14_14800 [CHR29_07485] and G_PA14_61060 [CHR29_23375].
- 2 Citrate + Fe3+ <=> Fe(III)dicitrate in the cytosol. Ferric dicitrate chelation, encoded by G_PA_s0001 [PA_s0001].
- Ferredoxin oxided form 2Fe 2S + Fe(III)dicitrate => 2 Citrate + Fe2+ + Ferredoxin oxided form 2Fe 2S in the cytosol. Ferric dicitrate reductase  frxr 22 (EC 1.18.1.2), encoded by G_PA14_14800 [CHR29_07485] and G_PA14_61060 [CHR29_23375].
- Reduced FMN + 2 Fe(III)dicitrate => 2 H+ + 4 Citrate + FMN + 2 Fe2+ in the cytosol. Ferric dicitrate reductase  fmn (EC 1.18.1.2), encoded by G_PA14_20140 [CHR29_06275] or G_PA14_61060 [CHR29_23375].